KBase model GCF_000019665.1: Exchange and demand reactions
Organism: Methylacidiphilum infernorum V4
59 reactions.

Boundary reactions, extracellular space, leaves the system: CO2; Gly-Gln; Gly-Tyr; Gly-Phe; ala-L-asp-L; Gly-Cys; Gly-Leu; ala-L-glu-L; Nitrate; Salicin; Sorbitol; Dulcose; D-Mannose; Hg2+; gly-glu-L; D-Mannitol; Sucrose; met-L-ala-L; Maltose; Nitrite; Ala-His; Ursin; Gly-Met; Cys-Gly; ala-L-Thr-L; 4-Hydroxy-benzylalcohol; Ala-Gln; Cd2+; gly-pro-L; L-alanylglycine; Ala-Leu; gly-asn-L; GLUM; gly-asp-L; TRHL; Pb; N-Acetyl-D-glucosamine; D-Fructose.
Boundary reactions, extracellular space, both ways: Fe2+; Co2+; Zn2+; Mg; Mn2+; Cl-; fe3; D-Glucose; NH3; Na+; Phosphate; Ca2+; K+; O2; H+; H2O; Cu2+; Sulfate.
Boundary reactions, cytosol, leaves the system: glycogen(n-1); S-Adenosyl-4-methylthio-2-oxobutanoate; Biomass.